Lysine metabolism in Mycobacterium abscessus 4S 0116 R
Subsystem of AGORA2 Mycobacterium abscessus 4S 0116 R, a genome-scale metabolic model of Mycobacterium abscessus 4S 0116 R, version 2.01. It holds 11 reactions and 12 genes.
Reactions are grouped by the subsystem they have in other AGORA2 strains.

- L-Aspartate 4-semialdehyde + Pyruvate <=> 4-hydroxy-tetrahydrodipicolinate + H2O + H+ in the cytoplasm. 4-hydroxy-tetrahydrodipicolinate synthase, encoded by 1001725.3.1125.peg or 1001725.3.2780.peg.
- 4-hydroxy-tetrahydrodipicolinate + H+ + NADH <=> H2O + NAD+ + 2,3,4,5-Tetrahydrodipicolinate in the cytoplasm. 4-hydroxy-tetrahydrodipicolinate reductase, encoded by 1001725.3.2791.peg.
- H2O + Succinyl-CoA + 2,3,4,5-Tetrahydrodipicolinate => CoA + N-Succinyl-2-L-amino-6-oxoheptanedioate in the cytoplasm. tetrahydrodipicolinate succinylase (EC 2.3.1.117), encoded by 1001725.3.1402.peg. MetaNetX MNXR5036.
- 2-Oxoglutarate + N-Succinyl-LL-2,6-diaminoheptanedioate <=> L-glutamate + N-Succinyl-2-L-amino-6-oxoheptanedioate in the cytoplasm. succinyldiaminopimelate transaminase (EC 2.6.1.17), encoded by 1001725.3.1395_9.peg. MetaNetX MNXR32377.
- 2-Oxoglutarate + N6-Acetyl-LL-2,6-diaminoheptanedioate <=> N Acetyl L 2 amino 6 oxopimelate + L-glutamate in the cytoplasm. Acetyl-L,L-diaminopimelate aminotransferase (EC 2.6.1.-), encoded by 1001725.3.4562.peg. MetaNetX MNXR36038.
- H2O + N6-Acetyl-LL-2,6-diaminoheptanedioate <=> LL-2,6-Diaminoheptanedioate + Acetate in the cytoplasm. N-acetyl-L,L-diaminopimelate deacetylase (EC 3.5.1.47), encoded by 1001725.3.2738_17.peg. MetaNetX MNXR6536.
- LL-2,6-Diaminoheptanedioate <=> meso-2,6-Diaminoheptanedioate in the cytoplasm. diaminopimelate epimerase (EC 5.1.1.7), encoded by HJ96_RS09710. MetaNetX MNXR1432.
- L-lysine + O2 => 5-Aminopentanamide + CO2 + H2O in the cytoplasm. L-Lysine:oxygen 2-oxidoreductase (decarboxylating), encoded by HJ96_RS18465. MetaNetX MNXR3347.
- 5-Aminopentanamide + H2O => 5-Aminopentanoate + Ammonium in the cytoplasm. 5-Aminopentanamide amidohydrolase (EC 3.5.1.30), encoded by HJ96_RS18460. MetaNetX MNXR93751.
- H+ + L-lysine => 1,5-Diaminopentane + CO2 in the cytoplasm. lysine decarboxylase (EC 4.1.1.18), encoded by HJ96_RS12155. MetaNetX MNXR3346.
- H2O + N-Succinyl-LL-2,6-diaminoheptanedioate => LL-2,6-Diaminoheptanedioate + Succinate in the cytoplasm. succinyl-diaminopimelate desuccinylase (EC 3.5.1.18), encoded by 1001725.3.1403.peg. MetaNetX MNXR4792.

Genes: 1001725.3.2791.peg, 1001725.3.1125.peg, 1001725.3.2780.peg, 1001725.3.4562.peg, HJ96_RS18460, 1001725.3.2738_17.peg, HJ96_RS09710, HJ96_RS18465, HJ96_RS12155, 1001725.3.1403.peg, 1001725.3.1395_9.peg, 1001725.3.1402.peg